Nucleotide metabolism - Corynebacterium propinquum
KEGG pathway cprp01232
Organism: Corynebacterium propinquum (Prokaryotes > Bacteria > Actinomycetota > Corynebacterium)
Projected from a reference pathway through KEGG orthologs, so not all of it need apply to this organism.
Class: Pathway map

Deoxyribonucleotide biosynthesis, ADP/GDP/CDP/UDP => dATP/dGTP/dCTP/dUTP (module M00053, complete in this genome):
1) ADP => dADP. dADP + Thioredoxin disulfide + H2O <=> Thioredoxin + ADP (R02017, EC 1.17.4.1). Catalysed by ribonucleoside-diphosphate reductase alpha chain: nrdE (I6I69_07845); ribonucleoside-diphosphate reductase beta chain: nrdF (I6I69_05970), nrdF (I6I69_07855).
2) dADP <=> dATP. ATP + dADP <=> ADP + dATP (R01137, EC 2.7.4.6). Catalysed by nucleoside-diphosphate kinase: ndk (I6I69_08260).
3) New starting compound: GDP => dGDP. dGDP + Thioredoxin disulfide + H2O <=> GDP + Thioredoxin (R02019, EC 1.17.4.1). Catalysed by ribonucleoside-diphosphate reductase alpha chain: nrdE; ribonucleoside-diphosphate reductase beta chain: nrdF.
4) dGDP <=> dGTP. ATP + dGDP <=> ADP + dGTP (R01857, EC 2.7.4.6). Catalysed by nucleoside-diphosphate kinase: ndk.
5) New starting compound: CDP => dCDP. dCDP + Thioredoxin disulfide + H2O <=> Thioredoxin + CDP (R02024, EC 1.17.4.1). Catalysed by ribonucleoside-diphosphate reductase alpha chain: nrdE; ribonucleoside-diphosphate reductase beta chain: nrdF.
6) dCDP <=> dCTP. ATP + dCDP <=> ADP + dCTP (R02326, EC 2.7.4.6). Catalysed by nucleoside-diphosphate kinase: ndk.
7) New starting compound: UDP <=> dUDP. dUDP + Thioredoxin disulfide + H2O <=> Thioredoxin + UDP (R02018, EC 1.17.4.1). Catalysed by ribonucleoside-diphosphate reductase alpha chain: nrdE; ribonucleoside-diphosphate reductase beta chain: nrdF.
8) dUDP <=> dUTP. ATP + dUDP <=> ADP + dUTP (R02331, EC 2.7.4.6). Catalysed by nucleoside-diphosphate kinase: ndk.

Pyrimidine deoxyribonucleotide biosynthesis, UDP => dTTP (module M00938, complete in this genome):
1) UDP <=> dUDP. Reaction R02018 (nrdE, nrdF), as in step 7 of module M00053.
2) dUDP <=> dUTP. Reaction R02331 (ndk), as in step 8 of module M00053.
3) dUTP => dUMP. dUTP + H2O <=> dUMP + Diphosphate (R02100, EC 3.6.1.23). Catalysed by dUTP diphosphatase: dut (I6I69_00630).
4) dUMP => dTMP. dUMP + 5,10-Methylenetetrahydrofolate <=> Dihydrofolate + dTMP (R02101, EC 2.1.1.45). Catalysed by thymidylate synthase: I6I69_08950. Alternatively: 5,10-Methylenetetrahydrofolate + dUMP + NADPH + H+ <=> Tetrahydrofolate + dTMP + NADP+ (R06613, EC 2.1.1.148). Catalysed by thymidylate synthase (FAD): I6I69_00890.
5) dTMP => dTDP. ATP + dTMP <=> ADP + dTDP (R02094, EC 2.7.4.9). Catalysed by dTMP kinase: I6I69_08475.
6) dTDP <=> dTTP. ATP + dTDP <=> ADP + dTTP (R02093, EC 2.7.4.6). Catalysed by nucleoside-diphosphate kinase: ndk.

Guanine ribonucleotide biosynthesis, IMP => GDP,GTP (module M00050, complete in this genome):
1) IMP => Xanthosine 5'-phosphate. IMP + NAD+ + H2O <=> Xanthosine 5'-phosphate + NADH + H+ (R01130, EC 1.1.1.205). Catalysed by IMP dehydrogenase: I6I69_03195, guaB (I6I69_03200).
2) Xanthosine 5'-phosphate => GMP. ATP + Xanthosine 5'-phosphate + Ammonia <=> AMP + Diphosphate + GMP (R01230, EC 6.3.5.2). Catalysed by GMP synthase (glutamine-hydrolysing): I6I69_00015, guaA (I6I69_03185). Alternatively: ATP + Xanthosine 5'-phosphate + L-Glutamine + H2O <=> AMP + Diphosphate + GMP + L-Glutamate (R01231, EC 6.3.5.2). Catalysed by GMP synthase (glutamine-hydrolysing): I6I69_00015, guaA.
3) GMP <=> GDP. ATP + GMP <=> ADP + GDP (R00332, EC 2.7.4.8). Catalysed by guanylate kinase: gmk (I6I69_00285).
4) GDP <=> GTP. ATP + GDP <=> ADP + GTP (R00330, EC 2.7.4.6). Catalysed by nucleoside-diphosphate kinase: ndk.

Adenine ribonucleotide biosynthesis, IMP => ADP,ATP (module M00049, complete in this genome):
1) IMP => N6-(1,2-Dicarboxyethyl)-AMP. GTP + IMP + L-Aspartate <=> GDP + Orthophosphate + N6-(1,2-Dicarboxyethyl)-AMP (R01135, EC 6.3.4.4). Catalysed by adenylosuccinate synthase: I6I69_07160.
2) N6-(1,2-Dicarboxyethyl)-AMP => AMP. N6-(1,2-Dicarboxyethyl)-AMP <=> Fumarate + AMP (R01083, EC 4.3.2.2). Catalysed by adenylosuccinate lyase: I6I69_07575.
3) AMP <=> ADP. ATP + AMP <=> 2 ADP (R00127, EC 2.7.4.3). Catalysed by adenylate kinase: I6I69_03455.
4) ADP <=> ATP. ATP + NDP <=> ADP + Nucleoside triphosphate (R00331, EC 2.7.4.6). Catalysed by nucleoside-diphosphate kinase: ndk.

Pyrimidine ribonucleotide biosynthesis, UMP => UDP/UTP,CDP/CTP (module M00052, partly present):
1) UMP <=> UDP. ATP + UMP <=> ADP + UDP (R00158, EC 2.7.4.22). Catalysed by uridylate kinase: I6I69_01065.
2) UDP <=> UTP. ATP + UDP <=> ADP + UTP (R00156, EC 2.7.4.6). Catalysed by nucleoside-diphosphate kinase: ndk.
3) UTP => CTP. Reaction R00571 or R00573. No gene is listed for this step.
4) CTP <=> CDP. ATP + CDP <=> ADP + CTP (R00570, EC 2.7.4.6). Catalysed by nucleoside-diphosphate kinase: ndk.

Further reactions:
* Adenosine => Inosine. Adenosine + H2O <=> Inosine + Ammonia (R01560, EC 3.5.4.4). Catalysed by adenosine deaminase: I6I69_02805; purine-nucleoside/S-methyl-5'-thioadenosine phosphorylase / adenosine deaminase: pgeF (I6I69_01740).
* Inosine <=> Hypoxanthine. Inosine + Orthophosphate <=> Hypoxanthine + alpha-D-Ribose 1-phosphate (R01863, EC 2.4.2.1). Catalysed by purine-nucleoside/S-methyl-5'-thioadenosine phosphorylase / adenosine deaminase: pgeF.
* Guanosine <=> Guanine. Guanosine + Orthophosphate <=> Guanine + alpha-D-Ribose 1-phosphate (R02147, EC 2.4.2.1). Catalysed by purine-nucleoside/S-methyl-5'-thioadenosine phosphorylase / adenosine deaminase: pgeF.
* Adenine <=> AMP. AMP + Diphosphate <=> Adenine + 5-Phospho-alpha-D-ribose 1-diphosphate (R00190, EC 2.4.2.7). Catalysed by adenine phosphoribosyltransferase: I6I69_00455.
* Hypoxanthine => IMP. IMP + Diphosphate <=> Hypoxanthine + 5-Phospho-alpha-D-ribose 1-diphosphate (R01132, EC 2.4.2.8). Catalysed by hypoxanthine phosphoribosyltransferase: hpt (I6I69_07310).
* dGTP => Deoxyguanosine. dGTP + H2O <=> Deoxyguanosine + Triphosphate (R01856, EC 3.1.5.1). Catalysed by dGTPase: I6I69_02380.
* Guanine => GMP. GMP + Diphosphate <=> Guanine + 5-Phospho-alpha-D-ribose 1-diphosphate (R01229, EC 2.4.2.8). Catalysed by hypoxanthine phosphoribosyltransferase: hpt.
* dGMP <=> dGDP. ATP + dGMP <=> ADP + dGDP (R02090, EC 2.7.4.8). Catalysed by guanylate kinase: gmk.
* Uracil => UMP. UMP + Diphosphate <=> Uracil + 5-Phospho-alpha-D-ribose 1-diphosphate (R00966, EC 2.4.2.9). Catalysed by uracil phosphoribosyltransferase: upp (I6I69_02785); pyrimidine operon attenuation protein / uracil phosphoribosyltransferase: pyrR (I6I69_00320).
* dUMP => dUDP. ATP + dUMP <=> ADP + dUDP (R02098, EC 2.7.4.9). Catalysed by dTMP kinase: I6I69_08475.
* dCTP => dUTP. dCTP + H2O <=> dUTP + Ammonia (R02325, EC 3.5.4.13). Catalysed by dCTP deaminase: I6I69_06875.
* dTTP => dTMP. dTTP + H2O <=> dTMP + Diphosphate (R11323, EC 3.6.1.-). Catalysed by nucleoside triphosphate pyrophosphatase: maf (I6I69_02730).
* Inosine => Hypoxanthine. Inosine + H2O <=> Hypoxanthine + D-Ribose (R01770, EC 3.2.2.1). Catalysed by purine nucleosidase: I6I69_07025.
* Adenosine => Adenine. Adenosine + H2O <=> Adenine + D-Ribose (R01245, EC 3.2.2.1). Catalysed by purine nucleosidase: I6I69_07025.
* Adenosine <=> Adenine. Adenosine + Orthophosphate <=> Adenine + alpha-D-Ribose 1-phosphate (R01561, EC 2.4.2.1). Catalysed by purine-nucleoside/S-methyl-5'-thioadenosine phosphorylase / adenosine deaminase: pgeF.
* Xanthine => Xanthosine 5'-phosphate. Xanthosine 5'-phosphate + Diphosphate <=> Xanthine + 5-Phospho-alpha-D-ribose 1-diphosphate (R02142, EC 2.4.2.8). Catalysed by hypoxanthine phosphoribosyltransferase: hpt.
* Xanthosine => Xanthine. Xanthosine + H2O <=> Xanthine + D-Ribose (R02143, EC 3.2.2.1). Catalysed by purine nucleosidase: I6I69_07025.
* UTP => UMP. UTP + H2O <=> UMP + Diphosphate (R00662, EC 3.6.1.-). Catalysed by nucleoside triphosphate pyrophosphatase: maf.
* CTP => CMP. CTP + H2O <=> CMP + Diphosphate (R00515, EC 3.6.1.-). Catalysed by nucleoside triphosphate pyrophosphatase: maf.
* Guanosine => Guanine. Guanosine + H2O <=> Guanine + D-Ribose (R01677, EC 3.2.2.1). Catalysed by purine nucleosidase: I6I69_07025.
* XTP => Xanthosine 5'-phosphate. XTP + H2O <=> Xanthosine 5'-phosphate + Diphosphate (R02720, EC 3.6.1.66). Catalysed by XTP/dITP diphosphohydrolase: I6I69_07915.
* dIDP <=> dITP. ATP + dIDP <=> ADP + dITP (R03530, EC 2.7.4.6). Catalysed by nucleoside-diphosphate kinase: ndk.
* dITP => 2'-Deoxyinosine 5'-phosphate. dITP + H2O <=> 2'-Deoxyinosine 5'-phosphate + Diphosphate (R03531, EC 3.6.1.66). Catalysed by XTP/dITP diphosphohydrolase: I6I69_07915.
* IDP <=> ITP. ATP + IDP <=> ADP + ITP (R00722, EC 2.7.4.6). Catalysed by nucleoside-diphosphate kinase: ndk.
* dAMP <=> dADP. ATP + dAMP <=> ADP + dADP (R01547, EC 2.7.4.3). Catalysed by adenylate kinase: I6I69_03455.
* Deoxyadenosine => Deoxyinosine. Deoxyadenosine + H2O <=> Deoxyinosine + Ammonia (R02556, EC 3.5.4.4). Catalysed by adenosine deaminase: I6I69_02805.

Modules complete in this genome:
* Adenine ribonucleotide biosynthesis, IMP => ADP,ATP (M00049)
* Guanine ribonucleotide biosynthesis, IMP => GDP,GTP (M00050)
* Deoxyribonucleotide biosynthesis, ADP/GDP/CDP/UDP => dATP/dGTP/dCTP/dUTP (M00053)
* Pyrimidine deoxyribonucleotide biosynthesis, UDP => dTTP (M00938)
